Transport [m, mm] in an organism or community that the file does not name
Subsystem of tarmodel_spmobe4 (hongzhonglu/AlphaGEM), a genome-scale metabolic model of an organism or community that the file does not name. It holds 6 reactions and 2 genes.

1. H+ transport, mitochondrion-mitochondrial membrane (r_3957)
   H+ [mitochondrion] <=> H+ [mitochondrial membrane]
   MetaNetX MNXR100765

2. glycerol 3-phosphate transport, mitochondrion-mitochondrial membrane (r_3958)
   glycerol 3-phosphate [mitochondrion] <=> glycerol 3-phosphate [mitochondrial membrane]
   MetaNetX MNXR100308

3. CMP transport, mitochondrion-mitochondrial membrane (r_3959)
   CMP [mitochondrion] <=> CMP [mitochondrial membrane]
   Genes: Q9P6L7
   MetaNetX MNXR96806

4. CTP transport, mitochondrion-mitochondrial membrane (r_3960)
   CTP [mitochondrion] <=> CTP [mitochondrial membrane]
   Genes: Q9P6L7
   MetaNetX MNXR96946

5. phosphate transport, mitochondrion-mitochondrial membrane (r_3961)
   phosphate [mitochondrion] <=> phosphate [mitochondrial membrane]
   Genes: Q9P7V8
   MetaNetX MNXR102871

6. diphosphate transport, mitochondrion-mitochondrial membrane (r_3962)
   diphosphate [mitochondrion] <=> diphosphate [mitochondrial membrane]
   MetaNetX MNXR103112

Genes: Q9P6L7, Q9P7V8